One subsystem of Generated by homology with MetaCyc database (JunGeng/Microbiota-D3), a genome-scale metabolic model of Intestinibacter bartlettii DSM 16795: 4 reactions and 6 genes.

- (S)-dihydroorotate + H2O <=> N-carbamoyl-L-aspartate + H+ in the system. dihydroorotase;dihydrooratase (EC 3.5.2.3), encoded by NQ514_RS09210 [WP_007286728.1].
- 2 ATP + L-glutamine + hydrogencarbonate + H2O => 2 ADP + carbamoyl phosphate + L-glutamate + 2 H+ + phosphate in the system. carbamoyl phosphate synthase;carbamoyl-phosphate synthetase;carbamoyl phosphate synthetase;glutamine-dependent carbamoyl-phosphate synthase;carbamoyl-phosphate synthase (glutamine-hydrolysing) (EC 6.3.5.5), encoded by NQ514_RS00620 [WP_007285376.1] or carB [WP_007285377.1].
- orotidine 5'-phosphate + H+ => CO2 + UMP in the system. orotidine-5'-phosphate decarboxylase;orotidine 5'-phosphate decarboxylase (EC 4.1.1.23), encoded by pyrF [WP_007285375.1].
- (S)-dihydroorotate + NAD+ => NADH + orotate + H+ in the system. dihydroorotate dehydrogenase (EC 1.3.1.14), encoded by NQ514_RS02450 [WP_007285802.1] or NQ514_RS02445 [WP_007285803.1].

Subsystem: UMP biosynthesis III